# Cardiolipin Biosynthesis CL(20:5(5Z,8Z,11Z,14Z,17Z)/18:2(9Z,12Z)/20:4(5Z,8Z,11Z,14Z)/22:6(4Z,7Z,10Z,13Z,16Z,19Z)) (SMP0243172)

Organism: Homo sapiens
Category: Metabolite Pathway / Metabolic

## Summary
Cardiolipin (CL) is an important component of the inner mitochondrial membrane where it constitutes about 20% of the total lipid composition. It is essential for the optimal function of numerous enzymes that are involved in mitochondrial energy metabolism (Wikipedia). Cardiolipin biosynthesis occurs mainly in the mitochondria, but there also exists an alternative synthesis route for CDP-diacylglycerol that takes place in the endoplasmic reticulum. This second route may supplement this pathway. All membrane-localized enzymes are coloured dark green in the image. First, dihydroxyacetone phosphate (or glycerone phosphate) from glycolysis is used by the cytosolic enzyme glycerol-3-phosphate dehydrogenase [NAD(+)] to synthesize sn-glycerol 3-phosphate. Second, the mitochondrial outer membrane enzyme glycerol-3-phosphate acyltransferase esterifies an acyl-group to the sn-1 position of sn-glycerol 3-phosphate to form 1-acyl-sn-glycerol 3-phosphate (lysophosphatidic acid or LPA). Third, the enzyme 1-acyl-sn-glycerol-3-phosphate acyltransferase converts LPA into phosphatidic acid (PA or 1,2-diacyl-sn-glycerol 3-phosphate) by esterifying an acyl-group to the sn-2 position of the glycerol backbone. PA is then transferred to the inner mitochondrial membrane to continue cardiolipin synthesis. Fourth, magnesium-dependent phosphatidate cytidylyltransferase catalyzes the conversion of PA into CDP-diacylglycerol. Fifth, CDP-diacylglycerol--glycerol-3-phosphate 3-phosphatidyltransferase synthesizes phosphatidylglycerophosphate (PGP). Sixth, phosphatidylglycerophosphatase and protein-tyrosine phosphatase dephosphorylates PGP to form phosphatidylglycerol (PG). Last, cardiolipin synthase catalyzes the synthesis of cardiolipin by transferring a phosphatidyl group from a second CDP-diacylglycerol to PG. It requires a divalent metal cation cofactor.

## Proteins
Glycerol-3-phosphate dehydrogenase [NAD(+)], cytoplasmic (GPD1, P21695); 1-Acyl-sn-glycerol-3-phosphate acyltransferase epsilon (AGPAT5, Q9NUQ2); Phosphatidate cytidylyltransferase 2 (CDS2, O95674); CDP-diacylglycerol--glycerol-3-phosphate 3-phosphatidyltransferase, mitochondrial (PGS1, Q32NB8); Phosphatidylglycerophosphatase and protein-tyrosine phosphatase 1 (PTPMT1, Q8WUK0); Cardiolipin synthase (CRLS1, Q9UJA2); Glycerol-3-phosphate acyltransferase

## Genes in the diagram
GPAM

## Metabolites
CDP-DG(20:4(5Z,8Z,11Z,14Z)/22:6(4Z,7Z,10Z,13Z,16Z,19Z)); Coenzyme A; Cytidine monophosphate; Cytidine triphosphate; Dihydroxyacetone phosphate; Eicosapentaenoyl-CoA; Glycerol 3-phosphate; Hydrogen Ion; Linoleoyl-CoA; LysoPA(20:5(5Z,8Z,11Z,14Z,17Z)/0:0); NAD; NADH; PA(20:5(5Z,8Z,11Z,14Z,17Z)/18:2(9Z,12Z)); PG(16:0/16:0); Phosphate; Pyrophosphate; Water

## Reactions among these elements
1. Dihydroxyacetone phosphate + NADH => Glycerol 3-phosphate + NAD; enzyme: Glycerol-3-phosphate dehydrogenase [NAD(+)], cytoplasmic (GPD1)
2. Eicosapentaenoyl-CoA + Glycerol 3-phosphate => Coenzyme A + LysoPA(20:5(5Z,8Z,11Z,14Z,17Z)/0:0); enzyme: Glycerol-3-phosphate acyltransferase (GPAM)

## References
PMID 16678169, PMID 21173190, PMID 22409430, PMID 16460752, PMID 24549054, PMID 7772607, PMID 14702039, PMID 17974005